One subsystem of The Consensus Genome-Scale Metabolic Model of Yeast (cumbof/muODE), a genome-scale metabolic model of Saccharomyces cerevisiae S288C: 6 reactions and 6 genes.

- NAD + 3-chlorobenzyl alcohol ⇌ H+ + NADH + 3-chlorobenzaldehyde in the cytoplasm. Putative aryl-alcohol dehydrogenase AAD3 (EC 1.1.1.-), encoded by AAD3 or AAD4 or AAD10 or AAD14 or AAD15 or YPL088W. added after new annotation (PR #142)
- NAD + 3-hydroxybenzyl alcohol ⇌ H+ + NADH + 3-hydroxybenzaldehyde in the cytoplasm. Putative aryl-alcohol dehydrogenase AAD3 (EC 1.1.1.-), encoded by AAD3 or AAD4 or AAD10 or AAD14 or AAD15 or YPL088W. added after new annotation (PR #142)
- NAD + 3-methylbenzyl alcohol ⇌ H+ + NADH + 3-methylbenzaldehyde in the cytoplasm. Putative aryl-alcohol dehydrogenase AAD3 (EC 1.1.1.-), encoded by AAD3 or AAD4 or AAD10 or AAD14 or AAD15 or YPL088W. added after new annotation (PR #142)
- NAD + 4-isopropylbenzyl alcohol ⇌ H+ + NADH + p-cumic aldehyde in the cytoplasm. Putative aryl-alcohol dehydrogenase AAD3 (EC 1.1.1.-), encoded by AAD3 or AAD4 or AAD10 or AAD14 or AAD15 or YPL088W. added after new annotation (PR #142)
- NAD + 4-methylbenzyl alcohol ⇌ H+ + NADH + 4-methylbenzaldehyde in the cytoplasm. Putative aryl-alcohol dehydrogenase AAD3 (EC 1.1.1.-), encoded by AAD3 or AAD4 or AAD10 or AAD14 or AAD15 or YPL088W. added after new annotation (PR #142)
- NAD + benzyl alcohol ⇌ H+ + NADH + benzaldehyde in the cytoplasm. Benzyl alcohol:NAD+ oxidoreductase (EC 1.1.1.-), encoded by AAD3 or AAD4 or AAD10 or AAD14 or AAD15 or YPL088W. added after new annotation (PR #142)

Subsystem: Methylglyoxal metabolism